One subsystem of AGORA 1.03 Campylobacter gracilis RM3268, a genome-scale metabolic model of Campylobacter gracilis RM3268: 109 reactions and 7 genes.

1. enoyl-[acyl-carrier-protein] reductase (NADH) (n-C10:0), EC 2.3.1.-
   proton + Nicotinamide adenine dinucleotide - reduced + trans-Dec-2-enoyl-[acyl-carrier protein] -> Decanoyl-ACP (n-C10:0ACP) + Nicotinamide adenine dinucleotide  (cytosol)
   Genes: g.2260.peg.1511

2. 3-oxoacyl-[acyl-carrier-protein] synthase (n-C12:0), EC 2.3.1.86
   Decanoyl-ACP (n-C10:0ACP) + proton + Malonyl-[acyl-carrier protein] -> 3-Oxododecanoyl-[acyl-carrier protein] + acyl carrier protein + carbon dioxide  (cytosol)
   Genes: g.2260.peg.1221 and g.2260.peg.390

3. 3-oxoacyl-[acyl-carrier-protein] reductase (n-C12:0), EC 1.1.1.100, 2.3.1.-, 2.3.1.85
   3-Oxododecanoyl-[acyl-carrier protein] + proton + Nicotinamide adenine dinucleotide phosphate - reduced <-> (R)-3-Hydroxydodecanoyl-[acyl-carrier protein] + Nicotinamide adenine dinucleotide phosphate  (cytosol)
   Genes: g.2260.peg.2017 or g.2260.peg.1238 or g.2260.peg.1952

4. acyl-[acyl-carrier-protein] synthetase  (n-C18:0), EC 6.2.1.20
   acyl carrier protein + ATP + octadecanoate (n-C18:0) -> AMP + Octadecanoyl-ACP (n-C18:0ACP) + Diphosphate  (cytosol)

5. acyl-[acyl-carrier-protein] synthetase  (n-C12:0), EC 6.2.1.
   acyl carrier protein + ATP + laurate -> AMP + Dodecanoyl-ACP (n-C12:0ACP) + Diphosphate  (cytosol)

6. 3-oxoacyl-[acyl-carrier-protein] synthase (n-C14:0), EC 2.3.1.86
   Dodecanoyl-ACP (n-C12:0ACP) + proton + Malonyl-[acyl-carrier protein] -> 3-Oxotetradecanoyl-[acyl-carrier protein] + acyl carrier protein + carbon dioxide  (cytosol)
   Genes: g.2260.peg.390 and g.2260.peg.1221

7. 3-oxoacyl-[acyl-carrier-protein] reductase (n-C14:0), EC 1.1.1.100, 2.3.1.-, 2.3.1.85
   3-Oxotetradecanoyl-[acyl-carrier protein] + proton + Nicotinamide adenine dinucleotide phosphate - reduced <-> (R)-3-Hydroxytetradecanoyl-[acyl-carrier protein] + Nicotinamide adenine dinucleotide phosphate  (cytosol)
   Genes: g.2260.peg.2017 or g.2260.peg.1238 or g.2260.peg.1952

8. Fatty-acyl-ACP synthase (n-C14:0ACP), reversed
   acyl carrier protein + carbon dioxide + Water + Myristoyl-ACP (n-C14:0ACP) + 2 Nicotinamide adenine dinucleotide phosphate -> Dodecanoyl-ACP (n-C12:0ACP) + 3 proton + Malonyl-[acyl-carrier protein] + 2 Nicotinamide adenine dinucleotide phosphate - reduced  (cytosol)
   Genes: unknown gene

9. 3-oxoacyl-[acyl-carrier-protein] synthase (n-C10:0), EC 2.3.1.86
   proton + Malonyl-[acyl-carrier protein] + Octanoyl-ACP (n-C8:0ACP) -> 3-Oxodecanoyl-[acyl-carrier protein] + acyl carrier protein + carbon dioxide  (cytosol)
   Genes: g.2260.peg.390 and g.2260.peg.1221

10. 3-oxoacyl-[acyl-carrier-protein] reductase (n-C10:0), EC 1.1.1.100, 2.3.1.-, 2.3.1.85
   3-Oxodecanoyl-[acyl-carrier protein] + proton + Nicotinamide adenine dinucleotide phosphate - reduced <-> (R)-3-Hydroxydecanoyl-[acyl-carrier protein] + Nicotinamide adenine dinucleotide phosphate  (cytosol)
   Genes: g.2260.peg.2017 or g.2260.peg.1238 or g.2260.peg.1952

11. 10-methyl-undecanoyl-ACPmalonyl-[acyl-carrier-protein] C-acyltransferase (decarboxylating)
   10-methyl-undecanoyl-ACP + proton + Malonyl-[acyl-carrier protein] -> 12-methyl-3-oxo-tridecanoyl-ACP + acyl carrier protein + carbon dioxide  (cytosol)
   Genes: g.2260.peg.390 and g.2260.peg.1221

12. 12-methyl-3-oxo-tridecanoyl-ACPNADP+ oxidoreductase
   12-methyl-3-oxo-tridecanoyl-ACP + proton + Nicotinamide adenine dinucleotide phosphate - reduced <-> 12-methyl-3-hydroxy-tridecanoyl-ACP + Nicotinamide adenine dinucleotide phosphate  (cytosol)
   Genes: g.2260.peg.1238 or g.2260.peg.2017 or g.2260.peg.1952

13. 10-methyl-dodecanoyl-ACPmalonyl-[acyl-carrier-protein] C-acyltransferase (decarboxylating)
   10-methyl-dodecanoyl-ACP + proton + Malonyl-[acyl-carrier protein] -> 12-methyl-3-oxo-tetra-decanoyl-ACP + acyl carrier protein + carbon dioxide  (cytosol)
   Genes: g.2260.peg.1221 and g.2260.peg.390

14. 12-methyl-3-oxo-tetra-decanoyl-ACPNADP+ oxidoreductase
   12-methyl-3-oxo-tetra-decanoyl-ACP + proton + Nicotinamide adenine dinucleotide phosphate - reduced <-> 12-methyl-3-hydroxy-tetra-decanoyl-ACP + Nicotinamide adenine dinucleotide phosphate  (cytosol)
   Genes: g.2260.peg.2017 or g.2260.peg.1238 or g.2260.peg.1952

15. 12-methyl-3-hydroxy-tetra-decanoyl-ACP hydro-lyase
   12-methyl-3-hydroxy-tetra-decanoyl-ACP -> 12-methyl-trans-tetra-dec-2-enoyl-ACP + Water  (cytosol)
   Genes: unknown gene

16. 12-methyl-trans-tetra-dec-2-enoyl-ACPNAD+ oxidoreductase (A-specific)
   12-methyl-trans-tetra-dec-2-enoyl-ACP + proton + Nicotinamide adenine dinucleotide - reduced -> 12-methyl-tetra-decanoyl-ACP + Nicotinamide adenine dinucleotide  (cytosol)
   Genes: g.2260.peg.1511

17. 12-methyl-tetra-decanoyl-ACPmalonyl-[acyl-carrier-protein] C-acyltransferase (decarboxylating)
   12-methyl-tetra-decanoyl-ACP + proton + Malonyl-[acyl-carrier protein] -> 14-methyl-3-oxo-hexa-decanoyl-ACP + acyl carrier protein + carbon dioxide  (cytosol)
   Genes: g.2260.peg.1221 and g.2260.peg.390

18. 14-methyl-3-oxo-hexa-decanoyl-ACPNADP+ oxidoreductase
   14-methyl-3-oxo-hexa-decanoyl-ACP + proton + Nicotinamide adenine dinucleotide phosphate - reduced <-> 14-methyl-3-hydroxy-hexa-decanoyl-ACP + Nicotinamide adenine dinucleotide phosphate  (cytosol)
   Genes: g.2260.peg.1952 or g.2260.peg.2017 or g.2260.peg.1238

19. 14-methyl-3-hydroxy-hexa-decanoyl-ACP hydro-lyase
   14-methyl-3-hydroxy-hexa-decanoyl-ACP -> 14-methyl-trans-hexa-dec-2-enoyl-ACP + Water  (cytosol)
   Genes: unknown gene

20. 14-methyl-trans-hexa-dec-2-enoyl-ACPNAD+ oxidoreductase (A-specific)
   14-methyl-trans-hexa-dec-2-enoyl-ACP + proton + Nicotinamide adenine dinucleotide - reduced -> 14-methyl-hexa-decanoyl-ACP + Nicotinamide adenine dinucleotide  (cytosol)
   Genes: g.2260.peg.1511

21. 11-methyl-dodecanoyl-ACPmalonyl-[acyl-carrier-protein] C-acyltransferase (decarboxylating)
   11-methyl-dodecanoyl-ACP + proton + Malonyl-[acyl-carrier protein] -> 13-methyl-3-oxo-tetra-decanoyl-ACP + acyl carrier protein + carbon dioxide  (cytosol)
   Genes: g.2260.peg.1221 and g.2260.peg.390

22. 13-methyl-3-oxo-tetra-decanoyl-ACPNADP+ oxidoreductase
   13-methyl-3-oxo-tetra-decanoyl-ACP + proton + Nicotinamide adenine dinucleotide phosphate - reduced <-> 13-methyl-3-hydroxy-tetra-decanoyl-ACP + Nicotinamide adenine dinucleotide phosphate  (cytosol)
   Genes: g.2260.peg.1952 or g.2260.peg.2017 or g.2260.peg.1238

23. 13-methyl-3-hydroxy-tetra-decanoyl-ACP hydro-lyase
   13-methyl-3-hydroxy-tetra-decanoyl-ACP -> 13-methyl-trans-tetra-dec-2-enoyl-ACP + Water  (cytosol)
   Genes: unknown gene

24. 13-methyl-trans-tetra-dec-2-enoyl-ACPNAD+ oxidoreductase (A-specific)
   13-methyl-trans-tetra-dec-2-enoyl-ACP + proton + Nicotinamide adenine dinucleotide - reduced -> 13-methyl-tetra-decanoyl-ACP + Nicotinamide adenine dinucleotide  (cytosol)
   Genes: g.2260.peg.1511

25. 13-methyl-tetra-decanoyl-ACPmalonyl-[acyl-carrier-protein] C-acyltransferase (decarboxylating)
   13-methyl-tetra-decanoyl-ACP + proton + Malonyl-[acyl-carrier protein] -> 15-methyl-3-oxo-hexa-decanoyl-ACP + acyl carrier protein + carbon dioxide  (cytosol)
   Genes: g.2260.peg.390 and g.2260.peg.1221

26. 15-methyl-3-oxo-hexa-decanoyl-ACPNADP+ oxidoreductase
   15-methyl-3-oxo-hexa-decanoyl-ACP + proton + Nicotinamide adenine dinucleotide phosphate - reduced <-> 15-methyl-3-hydroxy-hexa-decanoyl-ACP + Nicotinamide adenine dinucleotide phosphate  (cytosol)
   Genes: g.2260.peg.1952 or g.2260.peg.1238 or g.2260.peg.2017

27. 15-methyl-3-hydroxy-hexa-decanoyl-ACP hydro-lyase
   15-methyl-3-hydroxy-hexa-decanoyl-ACP -> 15-methyl-trans-hexa-dec-2-enoyl-ACP + Water  (cytosol)
   Genes: unknown gene

28. 15-methyl-trans-hexa-dec-2-enoyl-ACPNAD+ oxidoreductase (A-specific)
   15-methyl-trans-hexa-dec-2-enoyl-ACP + proton + Nicotinamide adenine dinucleotide - reduced -> 15-methyl-hexa-decanoyl-ACP + Nicotinamide adenine dinucleotide  (cytosol)
   Genes: g.2260.peg.1511

29. 12-methyl-tridecanoyl-ACPmalonyl-[acyl-carrier-protein] C-acyltransferase (decarboxylating)
   12-methyl-tridecanoyl-ACP + proton + Malonyl-[acyl-carrier protein] -> 14-methyl-3-oxo-pentadecanoyl-ACP + acyl carrier protein + carbon dioxide  (cytosol)
   Genes: g.2260.peg.390 and g.2260.peg.1221

30. 14-methyl-3-oxo-pentadecanoyl-ACPNADP+ oxidoreductase
   14-methyl-3-oxo-pentadecanoyl-ACP + proton + Nicotinamide adenine dinucleotide phosphate - reduced <-> 14-methyl-3-hydroxy-pentadecanoyl-ACP + Nicotinamide adenine dinucleotide phosphate  (cytosol)
   Genes: g.2260.peg.1952 or g.2260.peg.2017 or g.2260.peg.1238

31. 3-oxoacyl-[acyl-carrier-protein] synthase (n-C16:0), EC 2.3.1.86
   proton + Malonyl-[acyl-carrier protein] + Myristoyl-ACP (n-C14:0ACP) -> 3-Oxohexadecanoyl-[acyl-carrier protein] + acyl carrier protein + carbon dioxide  (cytosol)
   Genes: g.2260.peg.1221 and g.2260.peg.390

32. 3-oxoacyl-[acyl-carrier-protein] reductase (n-C16:0), EC 1.1.1.100, 2.3.1.-, 2.3.1.85
   3-Oxohexadecanoyl-[acyl-carrier protein] + proton + Nicotinamide adenine dinucleotide phosphate - reduced <-> R-3-hydroxypalmitoyl-[acyl-carrier protein] + Nicotinamide adenine dinucleotide phosphate  (cytosol)
   Genes: g.2260.peg.1952 or g.2260.peg.2017 or g.2260.peg.1238

33. 3-oxoacyl-[acyl-carrier-protein] synthase (n-C18:0), EC 2.3.1.41
   proton + Malonyl-[acyl-carrier protein] + Palmitoyl-ACP (n-C16:0ACP) -> 3-Oxooctadecanoyl-[acyl-carrier protein] + acyl carrier protein + carbon dioxide  (cytosol)
   Genes: g.2260.peg.390 and g.2260.peg.1221

34. 3-oxoacyl-[acyl-carrier-protein] reductase (n-C18:0), EC 1.1.1.100
   3-Oxooctadecanoyl-[acyl-carrier protein] + proton + Nicotinamide adenine dinucleotide phosphate - reduced <-> (R)-3-Hydroxyoctadecanoyl-[acyl-carrier protein] + Nicotinamide adenine dinucleotide phosphate  (cytosol)
   Genes: g.2260.peg.1952 or g.2260.peg.1238 or g.2260.peg.2017

35. 2-methylpropionyl-ACPmalonyl-[acyl-carrier-protein] C-acyltransferase (decarboxylating)
   2-methylpropionyl-ACP,isobutyryl-ACP + proton + Malonyl-[acyl-carrier protein] -> 4-methyl-3-oxo-pentanoyl-ACP + acyl carrier protein + carbon dioxide  (cytosol)
   Genes: g.2260.peg.1221 and g.2260.peg.390

36. 4-methyl-3-oxo-pentanoyl-ACPNADP+ oxidoreductase
   4-methyl-3-oxo-pentanoyl-ACP + proton + Nicotinamide adenine dinucleotide phosphate - reduced <-> 4-methyl-3-hydroxy-pentanoyl-ACP + Nicotinamide adenine dinucleotide phosphate  (cytosol)
   Genes: g.2260.peg.1952 or g.2260.peg.1238 or g.2260.peg.2017

37. 3-methylbutanoyl-ACPmalonyl-[acyl-carrier-protein] C-acyltransferase (decarboxylating)
   3-methylbutanoyl-ACP,isovaleryl-ACP + proton + Malonyl-[acyl-carrier protein] -> 5-methyl-3-oxo-hexanoyl-ACP + acyl carrier protein + carbon dioxide  (cytosol)
   Genes: g.2260.peg.1221 and g.2260.peg.390

38. 5-methyl-3-oxo-hexanoyl-ACPNADP+ oxidoreductase
   5-methyl-3-oxo-hexanoyl-ACP + proton + Nicotinamide adenine dinucleotide phosphate - reduced <-> 5-methyl-3-hydroxy-hexanoyl-ACP + Nicotinamide adenine dinucleotide phosphate  (cytosol)
   Genes: g.2260.peg.2017 or g.2260.peg.1238 or g.2260.peg.1952

39. 5-methyl-3-hydroxy-hexanoyl-ACP hydro-lyase
   5-methyl-3-hydroxy-hexanoyl-ACP -> 5-methyl-trans-hex-2-enoyl-ACP + Water  (cytosol)
   Genes: unknown gene

40. 5-methyl-trans-hex-2-enoyl-ACPNAD+ oxidoreductase (A-specific)
   5-methyl-trans-hex-2-enoyl-ACP + proton + Nicotinamide adenine dinucleotide - reduced -> 5-methyl-hexanoyl-ACP + Nicotinamide adenine dinucleotide  (cytosol)
   Genes: g.2260.peg.1511

41. 5-methyl-hexanoyl-ACPmalonyl-[acyl-carrier-protein] C-acyltransferase (decarboxylating)
   5-methyl-hexanoyl-ACP + proton + Malonyl-[acyl-carrier protein] -> 7-methyl-3-oxo-octanoyl-ACP + acyl carrier protein + carbon dioxide  (cytosol)
   Genes: g.2260.peg.1221 and g.2260.peg.390

42. 7-methyl-3-oxo-octanoyl-ACPNADP+ oxidoreductase
   7-methyl-3-oxo-octanoyl-ACP + proton + Nicotinamide adenine dinucleotide phosphate - reduced <-> 7-methyl-3-hydroxy-octanoyl-ACP + Nicotinamide adenine dinucleotide phosphate  (cytosol)
   Genes: g.2260.peg.2017 or g.2260.peg.1238 or g.2260.peg.1952

43. 7-methyl-3-hydroxy-octanoyl-ACP hydro-lyase
   7-methyl-3-hydroxy-octanoyl-ACP -> 7-methyl-trans-oct-2-enoyl-ACP + Water  (cytosol)
   Genes: unknown gene

44. 7-methyl-trans-oct-2-enoyl-ACPNAD+ oxidoreductase (A-specific)
   7-methyl-trans-oct-2-enoyl-ACP + proton + Nicotinamide adenine dinucleotide - reduced -> 7-methyl-octanoyl-ACP + Nicotinamide adenine dinucleotide  (cytosol)
   Genes: g.2260.peg.1511

45. 7-methyl-octanoyl-ACPmalonyl-[acyl-carrier-protein] C-acyltransferase (decarboxylating)
   7-methyl-octanoyl-ACP + proton + Malonyl-[acyl-carrier protein] -> 9-methyl-3-oxo-decanoyl-ACP + acyl carrier protein + carbon dioxide  (cytosol)
   Genes: g.2260.peg.1221 and g.2260.peg.390

46. 9-methyl-3-oxo-decanoyl-ACPNADP+ oxidoreductase
   9-methyl-3-oxo-decanoyl-ACP + proton + Nicotinamide adenine dinucleotide phosphate - reduced <-> 9-methyl-3-hydroxy-decanoyl-ACP + Nicotinamide adenine dinucleotide phosphate  (cytosol)
   Genes: g.2260.peg.1952 or g.2260.peg.1238 or g.2260.peg.2017

47. 9-methyl-3-hydroxy-decanoyl-ACP hydro-lyase
   9-methyl-3-hydroxy-decanoyl-ACP -> 9-methyl-trans-dec-2-enoyl-ACP + Water  (cytosol)
   Genes: unknown gene

48. 9-methyl-trans-dec-2-enoyl-ACPNAD+ oxidoreductase (A-specific)
   9-methyl-trans-dec-2-enoyl-ACP + proton + Nicotinamide adenine dinucleotide - reduced -> 9-methyl-decanoyl-ACP + Nicotinamide adenine dinucleotide  (cytosol)
   Genes: g.2260.peg.1511

49. 9-methyl-decanoyl-ACPmalonyl-[acyl-carrier-protein] C-acyltransferase (decarboxylating)
   9-methyl-decanoyl-ACP + proton + Malonyl-[acyl-carrier protein] -> 11-methyl-3-oxo-dodecanoyl-ACP + acyl carrier protein + carbon dioxide  (cytosol)
   Genes: g.2260.peg.390 and g.2260.peg.1221

50. 11-methyl-3-oxo-dodecanoyl-ACPNADP+ oxidoreductase
   11-methyl-3-oxo-dodecanoyl-ACP + proton + Nicotinamide adenine dinucleotide phosphate - reduced <-> 11-methyl-3-hydroxy-dodecanoyl-ACP + Nicotinamide adenine dinucleotide phosphate  (cytosol)
   Genes: g.2260.peg.1238 or g.2260.peg.2017 or g.2260.peg.1952

51. 11-methyl-3-hydroxy-dodecanoyl-ACP hydro-lyase
   11-methyl-3-hydroxy-dodecanoyl-ACP -> 11-methyl-trans-dodec-2-enoyl-ACP + Water  (cytosol)
   Genes: unknown gene

52. 11-methyl-trans-dodec-2-enoyl-ACPNAD+ oxidoreductase (A-specific)
   11-methyl-trans-dodec-2-enoyl-ACP + proton + Nicotinamide adenine dinucleotide - reduced -> 11-methyl-dodecanoyl-ACP + Nicotinamide adenine dinucleotide  (cytosol)
   Genes: g.2260.peg.1511

53. 4-methyl-3-oxo-hexanoyl-ACPmalonyl-[acyl-carrier-protein] C-acyltransferase (decarboxylating)
   2-methylbutanoyl-ACP,2-methylbutyryl-ACP + proton + Malonyl-[acyl-carrier protein] -> 4-methyl-3-oxo-hexanoyl-ACP + acyl carrier protein + carbon dioxide  (cytosol)
   Genes: g.2260.peg.1221 and g.2260.peg.390

54. 4-methyl-3-oxo-hexanoyl-ACPNADP+ oxidoreductase
   4-methyl-3-oxo-hexanoyl-ACP + proton + Nicotinamide adenine dinucleotide phosphate - reduced <-> 4-methyl-3-hydroxy-hexanoyl-ACP + Nicotinamide adenine dinucleotide phosphate  (cytosol)
   Genes: g.2260.peg.2017 or g.2260.peg.1238 or g.2260.peg.1952

55. 4-methyl-3-hydroxy-hexanoyl-ACP hydro-lyase
   4-methyl-3-hydroxy-hexanoyl-ACP -> 4-methyl-trans-hex-2-enoyl-ACP + Water  (cytosol)
   Genes: unknown gene

56. 4-methyl-trans-hex-2-enoyl-ACPNAD+ oxidoreductase (A-specific)
   4-methyl-trans-hex-2-enoyl-ACP + proton + Nicotinamide adenine dinucleotide - reduced -> 4-methyl-hexanoyl-ACP + Nicotinamide adenine dinucleotide  (cytosol)
   Genes: g.2260.peg.1511

57. 4-methyl-hexanoyl-ACPmalonyl-[acyl-carrier-protein] C-acyltransferase (decarboxylating)
   4-methyl-hexanoyl-ACP + proton + Malonyl-[acyl-carrier protein] -> 6-methyl-3-oxo-octanoyl-ACP + acyl carrier protein + carbon dioxide  (cytosol)
   Genes: g.2260.peg.390 and g.2260.peg.1221

58. 6-methyl-3-oxo-octanoyl-ACPNADP+ oxidoreductase
   6-methyl-3-oxo-octanoyl-ACP + proton + Nicotinamide adenine dinucleotide phosphate - reduced <-> 6-methyl-3-hydroxy-octanoyl-ACP + Nicotinamide adenine dinucleotide phosphate  (cytosol)
   Genes: g.2260.peg.2017 or g.2260.peg.1238 or g.2260.peg.1952

59. 6-methyl-3-hydroxy-octanoyl-ACP hydro-lyase
   6-methyl-3-hydroxy-octanoyl-ACP -> 6-methyl-trans-oct-2-enoyl-ACP + Water  (cytosol)
   Genes: unknown gene

60. 6-methyl-trans-oct-2-enoyl-ACPNAD+ oxidoreductase (A-specific)
   6-methyl-trans-oct-2-enoyl-ACP + proton + Nicotinamide adenine dinucleotide - reduced -> 6-methyl-octanoyl-ACP + Nicotinamide adenine dinucleotide  (cytosol)
   Genes: g.2260.peg.1511

61. 6-methyl-octanoyl-ACPmalonyl-[acyl-carrier-protein] C-acyltransferase (decarboxylating)
   6-methyl-octanoyl-ACP + proton + Malonyl-[acyl-carrier protein] -> 8-methyl-3-oxo-decanoyl-ACP + acyl carrier protein + carbon dioxide  (cytosol)
   Genes: g.2260.peg.1221 and g.2260.peg.390

62. 8-methyl-3-oxo-decanoyl-ACPNADP+ oxidoreductase
   8-methyl-3-oxo-decanoyl-ACP + proton + Nicotinamide adenine dinucleotide phosphate - reduced <-> 8-methyl-3-hydroxy-decanoyl-ACP + Nicotinamide adenine dinucleotide phosphate  (cytosol)
   Genes: g.2260.peg.2017 or g.2260.peg.1238 or g.2260.peg.1952

63. 8-methyl-3-hydroxy-decanoyl-ACP hydro-lyase
   8-methyl-3-hydroxy-decanoyl-ACP -> 8-methyl-trans-dec-2-enoyl-ACP + Water  (cytosol)
   Genes: unknown gene

64. 8-methyl-trans-dec-2-enoyl-ACPNAD+ oxidoreductase (A-specific)
   8-methyl-trans-dec-2-enoyl-ACP + proton + Nicotinamide adenine dinucleotide - reduced -> 8-methyl-decanoyl-ACP + Nicotinamide adenine dinucleotide  (cytosol)
   Genes: g.2260.peg.1511

65. 8-methyl-decanoyl-ACPmalonyl-[acyl-carrier-protein] C-acyltransferase (decarboxylating)
   8-methyl-decanoyl-ACP + proton + Malonyl-[acyl-carrier protein] -> 10-methyl-3-oxo-dodecanoyl-ACP + acyl carrier protein + carbon dioxide  (cytosol)
   Genes: g.2260.peg.390 and g.2260.peg.1221

66. 10-methyl-3-oxo-dodecanoyl-ACPNADP+ oxidoreductase
   10-methyl-3-oxo-dodecanoyl-ACP + proton + Nicotinamide adenine dinucleotide phosphate - reduced <-> 10-methyl-3-hydroxy-dodecanoyl-ACP + Nicotinamide adenine dinucleotide phosphate  (cytosol)
   Genes: g.2260.peg.1952 or g.2260.peg.1238 or g.2260.peg.2017

67. 10-methyl-3-hydroxy-dodecanoyl-ACP hydro-lyase
   10-methyl-3-hydroxy-dodecanoyl-ACP -> 10-methyl-trans-dodec-2-enoyl-ACP + Water  (cytosol)
   Genes: unknown gene

68. 10-methyl-trans-dodec-2-enoyl-ACPNAD+ oxidoreductase (A-specific)
   10-methyl-trans-dodec-2-enoyl-ACP + proton + Nicotinamide adenine dinucleotide - reduced -> 10-methyl-dodecanoyl-ACP + Nicotinamide adenine dinucleotide  (cytosol)
   Genes: g.2260.peg.1511

69. 4-methyl-pentanoyl-ACPmalonyl-[acyl-carrier-protein] C-acyltransferase (decarboxylating)
   4-methyl-pentanoyl-ACP + proton + Malonyl-[acyl-carrier protein] -> 6-methyl-3-oxo-heptanoyl-ACP + acyl carrier protein + carbon dioxide  (cytosol)
   Genes: g.2260.peg.390 and g.2260.peg.1221

70. 6-methyl-3-oxo-heptanoyl-ACPNADP+ oxidoreductase
   6-methyl-3-oxo-heptanoyl-ACP + proton + Nicotinamide adenine dinucleotide phosphate - reduced <-> 6-methyl-3-hydroxy-heptanoyl-ACP + Nicotinamide adenine dinucleotide phosphate  (cytosol)
   Genes: g.2260.peg.2017 or g.2260.peg.1238 or g.2260.peg.1952

71. 3-oxoacyl-[acyl-carrier-protein] synthase (n-C6:0), EC 2.3.1.86
   Butyryl-ACP (n-C4:0ACP) + proton + Malonyl-[acyl-carrier protein] -> 3-Oxohexanoyl-[acyl-carrier protein] + acyl carrier protein + carbon dioxide  (cytosol)
   Genes: g.2260.peg.1221 and g.2260.peg.390

72. 3-oxoacyl-[acyl-carrier-protein] reductase (n-C6:0), EC 1.1.1.100, 2.3.1.-, 2.3.1.85
   3-Oxohexanoyl-[acyl-carrier protein] + proton + Nicotinamide adenine dinucleotide phosphate - reduced <-> (R)-3-Hydroxyhexanoyl-[acyl-carrier protein] + Nicotinamide adenine dinucleotide phosphate  (cytosol)
   Genes: g.2260.peg.1952 or g.2260.peg.1238 or g.2260.peg.2017

73. 6-methyl-heptanoyl-ACPmalonyl-[acyl-carrier-protein] C-acyltransferase (decarboxylating)
   6-methyl-heptanoyl-ACP + proton + Malonyl-[acyl-carrier protein] -> 8-methyl-3-oxo-nonanoyl-ACP + acyl carrier protein + carbon dioxide  (cytosol)
   Genes: g.2260.peg.390 and g.2260.peg.1221

74. 8-methyl-3-oxo-nonanoyl-ACPNADP+ oxidoreductase
   8-methyl-3-oxo-nonanoyl-ACP + proton + Nicotinamide adenine dinucleotide phosphate - reduced <-> 8-methyl-3-hydroxy-nonanoyl-ACP + Nicotinamide adenine dinucleotide phosphate  (cytosol)
   Genes: g.2260.peg.1238 or g.2260.peg.2017 or g.2260.peg.1952

75. 3-oxoacyl-[acyl-carrier-protein] synthase (n-C8:0), EC 2.3.1.86
   proton + Hexanoyl-ACP (n-C6:0ACP) + Malonyl-[acyl-carrier protein] -> 3-Oxooctanoyl-[acyl-carrier protein] + acyl carrier protein + carbon dioxide  (cytosol)
   Genes: g.2260.peg.1221 and g.2260.peg.390

76. 3-oxoacyl-[acyl-carrier-protein] reductase (n-C8:0), EC 1.1.1.100, 2.3.1.-, 2.3.1.85
   3-Oxooctanoyl-[acyl-carrier protein] + proton + Nicotinamide adenine dinucleotide phosphate - reduced <-> (R)-3-Hydroxyoctanoyl-[acyl-carrier protein] + Nicotinamide adenine dinucleotide phosphate  (cytosol)
   Genes: g.2260.peg.1952 or g.2260.peg.2017 or g.2260.peg.1238

77. 8-methyl-nonanoyl-ACPmalonyl-[acyl-carrier-protein] C-acyltransferase (decarboxylating)
   8-methyl-nonanoyl-ACP + proton + Malonyl-[acyl-carrier protein] -> 10-methyl-3-oxo-undecanoyl-ACP + acyl carrier protein + carbon dioxide  (cytosol)
   Genes: g.2260.peg.1221 and g.2260.peg.390

78. 10-methyl-3-oxo-undecanoyl-ACPNADP+ oxidoreductase
   10-methyl-3-oxo-undecanoyl-ACP + proton + Nicotinamide adenine dinucleotide phosphate - reduced <-> 10-methyl-3-hydroxy-undecanoyl-ACP + Nicotinamide adenine dinucleotide phosphate  (cytosol)
   Genes: g.2260.peg.1238 or g.2260.peg.2017 or g.2260.peg.1952

79. beta-ketoacyl-ACP synthase, EC 2.3.1.-, 2.3.1.179, 2.3.1.180
   Acetyl-ACP + proton + Malonyl-[acyl-carrier protein] -> acyl carrier protein + Acetoacetyl-ACP + carbon dioxide  (cytosol)
   Genes: g.2260.peg.390 and g.2260.peg.1221

80. 3-oxoacyl-[acyl-carrier-protein] reductase (n-C4:0), EC 1.1.1.100
   Acetoacetyl-ACP + proton + Nicotinamide adenine dinucleotide phosphate - reduced <-> (3R)-3-Hydroxyacyl-[acyl-carrier protein] + Nicotinamide adenine dinucleotide phosphate  (cytosol)
   Genes: g.2260.peg.1238 or g.2260.peg.2017 or g.2260.peg.1952

81. 3-hydroxy-palmetoyl-ACP synthesis
   2 proton + Malonyl-[acyl-carrier protein] + Myristoyl-ACP (n-C14:0ACP) + Nicotinamide adenine dinucleotide phosphate - reduced -> R-3-hydroxypalmitoyl-[acyl-carrier protein] + acyl carrier protein + carbon dioxide + Nicotinamide adenine dinucleotide phosphate  (cytosol)

82. 10-methyl-trans-undec-2-enoyl-ACPNAD+ oxidoreductase (A-specific)
   10-methyl-trans-undec-2-enoyl-ACP + proton + Nicotinamide adenine dinucleotide - reduced -> 10-methyl-undecanoyl-ACP + Nicotinamide adenine dinucleotide  (cytosol)
   Genes: g.2260.peg.1511

83. enoyl-[acyl-carrier-protein] reductase (NADH) (n-C12:0), EC 2.3.1.-
   proton + Nicotinamide adenine dinucleotide - reduced + trans-Dodec-2-enoyl-[acyl-carrier protein] -> Dodecanoyl-ACP (n-C12:0ACP) + Nicotinamide adenine dinucleotide  (cytosol)
   Genes: g.2260.peg.1511

84. enoyl-[acyl-carrier-protein] reductase (NADH) (n-C12:1), EC 1.3.1.9
   proton + Nicotinamide adenine dinucleotide - reduced + trans-3-cis-5-dodecenoyl-[acyl-carrier protein] -> cis-dodec-5-enoyl-[acyl-carrier protein] (n-C12:1) + Nicotinamide adenine dinucleotide  (cytosol)

85. 12-methyl-trans-tridec-2-enoyl-ACPNAD+ oxidoreductase (A-specific)
   12-methyl-trans-tridec-2-enoyl-ACP + proton + Nicotinamide adenine dinucleotide - reduced -> 12-methyl-tridecanoyl-ACP + Nicotinamide adenine dinucleotide  (cytosol)
   Genes: g.2260.peg.1511

86. enoyl-[acyl-carrier-protein] reductase (NADH) (n-C14:0), EC 2.3.1.-
   proton + Nicotinamide adenine dinucleotide - reduced + trans-Tetradec-2-enoyl-[acyl-carrier protein] -> Myristoyl-ACP (n-C14:0ACP) + Nicotinamide adenine dinucleotide  (cytosol)
   Genes: g.2260.peg.1511

87. enoyl-[acyl-carrier-protein] reductase (NADH) (n-C14:1), EC 1.3.1.9
   proton + Nicotinamide adenine dinucleotide - reduced + trans-3-cis-7-myristoleoyl-[acyl-carrier protein] -> Nicotinamide adenine dinucleotide + cis-tetradec-7-enoyl-[acyl-carrier protein] (n-C14:1)  (cytosol)

88. 14-methyl-trans-pentadec-2-enoyl-ACPNAD+ oxidoreductase (A-specific)
   14-methyl-trans-pentadec-2-enoyl-ACP + proton + Nicotinamide adenine dinucleotide - reduced -> 14-methyl-pentadecanoyl-ACP + Nicotinamide adenine dinucleotide  (cytosol)
   Genes: g.2260.peg.1511

89. enoyl-[acyl-carrier-protein] reductase (NADH) (n-C16:0), EC 1.3.1.9
   proton + Nicotinamide adenine dinucleotide - reduced + trans-Hexadec-2-enoyl-[acyl-carrier protein] -> Nicotinamide adenine dinucleotide + Palmitoyl-ACP (n-C16:0ACP)  (cytosol)
   Genes: g.2260.peg.1511

90. enoyl-[acyl-carrier-protein] reductase (NADH) (n-C16:1), EC 1.3.1.9
   proton + Nicotinamide adenine dinucleotide - reduced + trans-3-cis-9-palmitoleoyl-[acyl-carrier protein] -> cis-hexadec-9-enoyl-[acyl-carrier protein] (n-C16:1) + Nicotinamide adenine dinucleotide  (cytosol)

91. enoyl-[acyl-carrier-protein] reductase (NADH) (n-C18:0), EC 1.3.1.9
   proton + Nicotinamide adenine dinucleotide - reduced + trans-octadec-2-enoyl-[acyl-carrier protein] -> Nicotinamide adenine dinucleotide + Octadecanoyl-ACP (n-C18:0ACP)  (cytosol)
   Genes: g.2260.peg.1511

92. enoyl-[acyl-carrier-protein] reductase (NADH) (n-C18:1), EC 1.3.1.9
   proton + Nicotinamide adenine dinucleotide - reduced + trans-3-cis-11-vacceoyl-[acyl-carrier protein] -> Nicotinamide adenine dinucleotide + cis-octadec-11-enoyl-[acyl-carrier protein] (n-C18:1)  (cytosol)

93. enoyl-[acyl-carrier-protein] reductase (NADH) (n-C4:0), EC 2.3.1.-
   But-2-enoyl-[acyl-carrier protein] + proton + Nicotinamide adenine dinucleotide - reduced -> Butyryl-ACP (n-C4:0ACP) + Nicotinamide adenine dinucleotide  (cytosol)
   Genes: g.2260.peg.1511

94. 4-methyl-trans-pent-2-enoyl-ACPNAD+ oxidoreductase (A-specific)
   4-methyl-trans-pent-2-enoyl-ACP + proton + Nicotinamide adenine dinucleotide - reduced -> 4-methyl-pentanoyl-ACP + Nicotinamide adenine dinucleotide  (cytosol)
   Genes: g.2260.peg.1511

95. enoyl-[acyl-carrier-protein] reductase (NADH) (n-C6:0), EC 2.3.1.-
   proton + Nicotinamide adenine dinucleotide - reduced + trans-Hex-2-enoyl-[acyl-carrier protein] -> Hexanoyl-ACP (n-C6:0ACP) + Nicotinamide adenine dinucleotide  (cytosol)
   Genes: g.2260.peg.1511

96. 6-methyl-trans-hept-2-enoyl-ACPNAD+ oxidoreductase (A-specific)
   6-methyl-trans-hept-2-enoyl-ACP + proton + Nicotinamide adenine dinucleotide - reduced -> 6-methyl-heptanoyl-ACP + Nicotinamide adenine dinucleotide  (cytosol)
   Genes: g.2260.peg.1511

97. enoyl-[acyl-carrier-protein] reductase (NADH) (n-C8:0), EC 2.3.1.-
   proton + Nicotinamide adenine dinucleotide - reduced + trans-Oct-2-enoyl-[acyl-carrier protein] -> Nicotinamide adenine dinucleotide + Octanoyl-ACP (n-C8:0ACP)  (cytosol)
   Genes: g.2260.peg.1511

98. 8-methyl-trans-non-2-enoyl-ACPNAD+ oxidoreductase (A-specific)
   8-methyl-trans-non-2-enoyl-ACP + proton + Nicotinamide adenine dinucleotide - reduced -> 8-methyl-nonanoyl-ACP + Nicotinamide adenine dinucleotide  (cytosol)
   Genes: g.2260.peg.1511

99. fatty-acid--CoA ligase (tetradecanoate)
   ATP + Coenzyme A + tetradecanoate (n-C14:0) <-> AMP + Diphosphate + Tetradecanoyl-CoA (n-C14:0CoA)  (cytosol)
   Genes: g.2260.peg.858

100. fatty-acid--CoA ligase (hexadecanoate), EC 6.2.1.3
   ATP + Coenzyme A + Hexadecanoate (n-C16:0) <-> AMP + Palmitoyl-CoA (n-C16:0CoA) + Diphosphate  (cytosol)
   Genes: g.2260.peg.858

101. Fatty-Acid- Coenzyme A Ligase (Hexadecenoate)
   ATP + Coenzyme A + Hexadecenoate (n-C16:1) <-> AMP + Hexadecenoyl-CoA (n-C16:1CoA) + Diphosphate  (cytosol)
   Genes: g.2260.peg.858

102. fatty-acid--CoA ligase (octadecanoate), EC 6.2.1.3
   ATP + Coenzyme A + octadecanoate (n-C18:0) <-> AMP + Diphosphate + Stearoyl-CoA (n-C18:0CoA)  (cytosol)
   Genes: g.2260.peg.858

103. fatty-acid--CoA ligase (octadecenoate)
   ATP + Coenzyme A + octadecenoate (n-C18:1) <-> AMP + Octadecenoyl-CoA (n-C18:1CoA) + Diphosphate  (cytosol)
   Genes: g.2260.peg.858

104. fatty-acid--CoA ligase (ANTEISO15)
   ATP + Coenzyme A + Fatty acid (Anteiso-C15:0) <-> fa4coa,Anteiso-C15:0 CoA Anteisopentadecanoyl-CoA + AMP + Diphosphate  (cytosol)
   Genes: g.2260.peg.858

105. fatty-acid--CoA ligase (ANTEISO17)
   ATP + Coenzyme A + Fatty acid (Anteiso-C17:0) <-> fa12coa,Anteiso-C17:0 CoA Anteisoheptadecanoyl-CoA + AMP + Diphosphate  (cytosol)
   Genes: g.2260.peg.858

106. fatty-acid--CoA ligase (ISO14)
   ATP + Coenzyme A + Fatty acid (Iso-C14:0) <-> AMP + fa1coa,Iso-C14:0 CoA Isotetradecanoyl-CoA + Diphosphate  (cytosol)
   Genes: g.2260.peg.858

107. fatty-acid--CoA ligase (ISO15)
   ATP + Coenzyme A + Fatty acid (Iso-C15:0) <-> AMP + fa3coa,Iso-C15:0 CoA Isopentadecanoyl-CoA + Diphosphate  (cytosol)
   Genes: g.2260.peg.858

108. fatty-acid--CoA ligase (ISO16)
   ATP + Coenzyme A + Fatty acid (iso-C16:0) <-> AMP + fa6coa,Iso-C16:0 CoA Isohexadecanoyl-CoA + Diphosphate  (cytosol)
   Genes: g.2260.peg.858

109. fatty-acid--CoA ligase (ISO17)
   ATP + Coenzyme A + Fatty acid (Iso-C17:0) <-> AMP + fa11coa, Iso-C17:0 CoA Isoheptadecanoyl-CoA + Diphosphate  (cytosol)
   Genes: g.2260.peg.858

Subsystem: Fatty acid synthesis